Cardiolipin Biosynthesis CL(i-12:0/i-22:0/a-21:0/a-13:0)[rac] (SMP0490291)

Organism: Homo sapiens
Category: Metabolite Pathway / Metabolic

Description:
Cardiolipin (CL) is an important component of the inner mitochondrial membrane where it constitutes about 20% of the total lipid composition. It is essential for the optimal function of numerous enzymes that are involved in mitochondrial energy metabolism (Wikipedia). Cardiolipin biosynthesis occurs mainly in the mitochondria, but there also exists an alternative synthesis route for CDP-diacylglycerol that takes place in the endoplasmic reticulum. This second route may supplement this pathway. All membrane-localized enzymes are coloured dark green in the image. First, dihydroxyacetone phosphate (or glycerone phosphate) from glycolysis is used by the cytosolic enzyme glycerol-3-phosphate dehydrogenase [NAD(+)] to synthesize sn-glycerol 3-phosphate. Second, the mitochondrial outer membrane enzyme glycerol-3-phosphate acyltransferase esterifies an acyl-group to the sn-1 position of sn-glycerol 3-phosphate to form 1-acyl-sn-glycerol 3-phosphate (lysophosphatidic acid or LPA). Third, the enzyme 1-acyl-sn-glycerol-3-phosphate acyltransferase converts LPA into phosphatidic acid (PA or 1,2-diacyl-sn-glycerol 3-phosphate) by esterifying an acyl-group to the sn-2 position of the glycerol backbone. PA is then transferred to the inner mitochondrial membrane to continue cardiolipin synthesis. Fourth, magnesium-dependent phosphatidate cytidylyltransferase catalyzes the conversion of PA into CDP-diacylglycerol. Fifth, CDP-diacylglycerol--glycerol-3-phosphate 3-phosphatidyltransferase synthesizes phosphatidylglycerophosphate (PGP). Sixth, phosphatidylglycerophosphatase and protein-tyrosine phosphatase dephosphorylates PGP to form phosphatidylglycerol (PG). Last, cardiolipin synthase catalyzes the synthesis of cardiolipin by transferring a phosphatidyl group from a second CDP-diacylglycerol to PG. It requires a divalent metal cation cofactor.

Proteins:
Glycerol-3-phosphate dehydrogenase [NAD(+)], cytoplasmic (GPD1, P21695); 1-Acyl-sn-glycerol-3-phosphate acyltransferase epsilon (AGPAT5, Q9NUQ2); Phosphatidate cytidylyltransferase 2 (CDS2, O95674); CDP-diacylglycerol--glycerol-3-phosphate 3-phosphatidyltransferase, mitochondrial (PGS1, Q32NB8); Phosphatidylglycerophosphatase and protein-tyrosine phosphatase 1 (PTPMT1, Q8WUK0); Cardiolipin synthase (CRLS1, Q9UJA2); Glycerol-3-phosphate acyltransferase

Genes in the diagram:
GPAM

Metabolites:
CDP-DG(a-21:0/a-13:0); CDP-DG(i-12:0/i-22:0); Coenzyme A; Cytidine monophosphate; Cytidine triphosphate; Dihydroxyacetone phosphate; Glycerol 3-phosphate; Hydrogen Ion; Isodocosanoyl-CoA; Isododecanoyl-CoA; LysoPA(i-12:0/0:0); NAD; NADH; PA(i-12:0/i-22:0); PG(16:0/16:0); PGP(i-12:0/i-22:0); Phosphate; Pyrophosphate; Water

Reactions among these elements:
1. Dihydroxyacetone phosphate + NADH => Glycerol 3-phosphate + NAD; catalysed by Glycerol-3-phosphate dehydrogenase [NAD(+)], cytoplasmic (GPD1)
2. Isododecanoyl-CoA + Glycerol 3-phosphate => Coenzyme A + LysoPA(i-12:0/0:0); catalysed by Glycerol-3-phosphate acyltransferase (GPAM)
3. LysoPA(i-12:0/0:0) + Isodocosanoyl-CoA => PA(i-12:0/i-22:0) + Coenzyme A; catalysed by 1-Acyl-sn-glycerol-3-phosphate acyltransferase epsilon (AGPAT5)
4. Cytidine triphosphate + PA(i-12:0/i-22:0) => Pyrophosphate + CDP-DG(i-12:0/i-22:0); catalysed by Phosphatidate cytidylyltransferase 2 (CDS2)
5. CDP-DG(i-12:0/i-22:0) + Glycerol 3-phosphate => PGP(i-12:0/i-22:0) + Cytidine monophosphate; catalysed by CDP-diacylglycerol--glycerol-3-phosphate 3-phosphatidyltransferase, mitochondrial (PGS1)

References:
PMID 16678169, PMID 21173190, PMID 22409430, PMID 18238778, PMID 24549054, PMID 7772607, PMID 14702039, PMID 17974005